One subsystem of SRR9275565.asm1 (Gibbons-Lab/2021_microbiome_course_data), a genome-scale metabolic model of an organism or community that the file does not name: 8 reactions and 9 genes.
The model file names no subsystems; reactions are grouped by the subsystem or pathway that their identifiers have in BiGG, VMH, KEGG or MetaCyc, so a group may be only a fragment of its pathway.

1. ALAS
   Glycine + H+ + Succinyl-CoA <=> 5-Amino-4-oxopentanoate + CO2 + CoA  (cytosol)

2. CHOLD3
   Choline + NADP+ => Betaine aldehyde + H+ + NADPH  (cytosol)
   Genes: k141_350_14

3. DABAAT, EC 2.6.1.76
   L-2,4-Diaminobutanoate + 2-Oxoglutarate + H+ => L-Aspartate 4-semialdehyde + L-Glutamate  (cytosol)
   Genes: k141_509_1

4. Glycine-cleavage complex, EC 1.4.4.2
   Glycine + H+ + Lipoylprotein S2X => S Aminomethyldihydrolipoylprotein CH6NS2X + CO2  (cytosol)
   Genes: k141_628_148 or (k141_628_148 and k141_726_123) or (k141_1147_148 and k141_628_148 and k141_752_30)

5. 2-Oxobutanoate dehydrogenase, cytosolic
   2-Oxobutanoate + CoA + NAD+ => CO2 + NADH + Propanoyl-CoA  (cytosol)
   Genes: k141_1001_58 or k141_752_30

6. SERDA
   L-Serine => 2-aminoprop-2-enoate + H2O + H+  (cytosol)
   Genes: k141_627_46

7. APDH
   2-aminoprop-2-enoate + H2O + H+ => Ammonium + Pyruvate  (cytosol)

8. Serine racemase, EC 5.1.1.10, 5.1.1.18
   L-Serine <=> D-Serine  (cytosol)
   Genes: k141_336_29

Subsystem: Glycine, serine and threonine metabolism